A KEGG organism pathway
Organism: Devosia ginsengisoli (Prokaryotes > Bacteria > Alphaproteobacteria > Devosia) (part 1 of 2)
The steps and any description are KEGG's general ones. This genome's genes are matched to them by orthology.

Reaction sequence 1
(1) Pyruvate <=> (S)-2-Acetolactate. (S)-2-Acetolactate + CO2 <=> 2 Pyruvate (R00226, EC 2.2.1.6). Catalysed by acetolactate synthase I/II/III large subunit: FPZ08_05360, FPZ08_05520, FPZ08_08885, FPZ08_21725; acetolactate synthase I/III small subunit: ilvN (FPZ08_08880).
(2) (S)-2-Acetolactate <=> 3-Hydroxy-3-methyl-2-oxobutanoic acid (R05071, EC 1.1.1.86). Catalysed by ketol-acid reductoisomerase: ilvC (FPZ08_08815).
(3) 3-Hydroxy-3-methyl-2-oxobutanoic acid <=> (R)-2,3-Dihydroxy-3-methylbutanoate. (R)-2,3-Dihydroxy-3-methylbutanoate + NADP+ <=> 3-Hydroxy-3-methyl-2-oxobutanoic acid + NADPH + H+ (R04440, EC 1.1.1.86). Catalysed by ketol-acid reductoisomerase: ilvC.
- Alternative to steps 2-3: (S)-2-Acetolactate => (R)-2,3-Dihydroxy-3-methylbutanoate. (R)-2,3-Dihydroxy-3-methylbutanoate + NADP+ <=> (S)-2-Acetolactate + NADPH + H+ (R04439, EC 1.1.1.86). Catalysed by ketol-acid reductoisomerase: ilvC.
(4) (R)-2,3-Dihydroxy-3-methylbutanoate <=> 3-Methyl-2-oxobutanoic acid. (R)-2,3-Dihydroxy-3-methylbutanoate <=> 3-Methyl-2-oxobutanoic acid + H2O (R04441, EC 4.2.1.9). Catalysed by dihydroxy-acid dehydratase: ilvD (FPZ08_13645).
(5) 3-Methyl-2-oxobutanoic acid <=> L-Valine. L-Valine + 2-Oxoglutarate <=> 3-Methyl-2-oxobutanoic acid + L-Glutamate (R01214, EC 2.6.1.42). Catalysed by branched-chain amino acid aminotransferase: FPZ08_09580, FPZ08_09995.
(6) New starting compound: 2-Oxobutanoate <=> (S)-2-Aceto-2-hydroxybutanoate. Pyruvate + 2-Oxobutanoate <=> (S)-2-Aceto-2-hydroxybutanoate + CO2 (R08648, EC 2.2.1.6). Catalysed by acetolactate synthase I/II/III large subunit: FPZ08_05360, FPZ08_05520, FPZ08_08885, FPZ08_21725; acetolactate synthase I/III small subunit: ilvN.
(7) (S)-2-Aceto-2-hydroxybutanoate <=> (R)-3-Hydroxy-3-methyl-2-oxopentanoate (R05069, EC 1.1.1.86). Catalysed by ketol-acid reductoisomerase: ilvC.
(8) (R)-3-Hydroxy-3-methyl-2-oxopentanoate <=> (R)-2,3-Dihydroxy-3-methylpentanoate. (R)-2,3-Dihydroxy-3-methylpentanoate + NADP+ <=> (R)-3-Hydroxy-3-methyl-2-oxopentanoate + NADPH + H+ (R05068, EC 1.1.1.86). Catalysed by ketol-acid reductoisomerase: ilvC.
(9) (R)-2,3-Dihydroxy-3-methylpentanoate <=> (S)-3-Methyl-2-oxopentanoic acid. (R)-2,3-Dihydroxy-3-methylpentanoate <=> (S)-3-Methyl-2-oxopentanoic acid + H2O (R05070, EC 4.2.1.9). Catalysed by dihydroxy-acid dehydratase: ilvD.
(10) (S)-3-Methyl-2-oxopentanoic acid <=> L-Isoleucine. L-Isoleucine + 2-Oxoglutarate <=> (S)-3-Methyl-2-oxopentanoic acid + L-Glutamate (R02199, EC 2.6.1.42). Catalysed by branched-chain amino acid aminotransferase: FPZ08_09580, FPZ08_09995.

Reaction sequence 2
(1) Phosphoenolpyruvate + D-Erythrose 4-phosphate <=> 2-Dehydro-3-deoxy-D-arabino-heptonate 7-phosphate. Phosphoenolpyruvate + D-Erythrose 4-phosphate + H2O <=> 2-Dehydro-3-deoxy-D-arabino-heptonate 7-phosphate + Orthophosphate (R01826, EC 2.5.1.54). Catalysed by 3-deoxy-7-phosphoheptulonate synthase: FPZ08_02375, FPZ08_09560.
(2) 2-Dehydro-3-deoxy-D-arabino-heptonate 7-phosphate <=> 3-Dehydroquinate. 2-Dehydro-3-deoxy-D-arabino-heptonate 7-phosphate <=> 3-Dehydroquinate + Orthophosphate (R03083, EC 4.2.3.4). Catalysed by 3-dehydroquinate synthase: FPZ08_13750.
(3) 3-Dehydroquinate <=> 3-Dehydroshikimate. 3-Dehydroquinate <=> 3-Dehydroshikimate + H2O (R03084, EC 4.2.1.10). Catalysed by 3-dehydroquinate dehydratase II: FPZ08_04035, aroQ (FPZ08_05055).
(4) 3-Dehydroshikimate <=> Shikimate. Shikimate + NADP+ <=> 3-Dehydroshikimate + NADPH + H+ (R02413, EC 1.1.1.25). Catalysed by shikimate dehydrogenase: FPZ08_16340.
(5) Shikimate <=> Shikimate 3-phosphate. ATP + Shikimate <=> ADP + Shikimate 3-phosphate (R02412, EC 2.7.1.71). Catalysed by shikimate kinase: FPZ08_13755.
(6) Shikimate 3-phosphate <=> 5-O-(1-Carboxyvinyl)-3-phosphoshikimate. Phosphoenolpyruvate + Shikimate 3-phosphate <=> Orthophosphate + 5-O-(1-Carboxyvinyl)-3-phosphoshikimate (R03460, EC 2.5.1.19). Catalysed by 3-phosphoshikimate 1-carboxyvinyltransferase: FPZ08_05165, aroA (FPZ08_17395).
(7) 5-O-(1-Carboxyvinyl)-3-phosphoshikimate <=> Chorismate. 5-O-(1-Carboxyvinyl)-3-phosphoshikimate <=> Chorismate + Orthophosphate (R01714, EC 4.2.3.5). Catalysed by chorismate synthase: aroC (FPZ08_01160).

Reaction sequence 3
(1) Chorismate <=> Anthranilate. Chorismate + Ammonia <=> Anthranilate + Pyruvate + H2O (R00985, EC 4.1.3.27). Catalysed by anthranilate synthase component I: trpE (FPZ08_05200); anthranilate synthase component II: FPZ08_05190. Alternatively: Chorismate + L-Glutamine <=> Anthranilate + Pyruvate + L-Glutamate (R00986, EC 4.1.3.27). Catalysed by anthranilate synthase component I: trpE; anthranilate synthase component II: FPZ08_05190.
(2) Anthranilate <=> N-(5-Phospho-D-ribosyl)anthranilate. N-(5-Phospho-D-ribosyl)anthranilate + Diphosphate <=> Anthranilate + 5-Phospho-alpha-D-ribose 1-diphosphate (R01073, EC 2.4.2.18). Catalysed by anthranilate phosphoribosyltransferase: trpD (FPZ08_05185).
(3) N-(5-Phospho-D-ribosyl)anthranilate <=> 1-(2-Carboxyphenylamino)-1-deoxy-D-ribulose 5-phosphate (R03509, EC 5.3.1.24). Catalysed by phosphoribosylanthranilate isomerase: FPZ08_17350.
(4) 1-(2-Carboxyphenylamino)-1-deoxy-D-ribulose 5-phosphate <=> Indoleglycerol phosphate. 1-(2-Carboxyphenylamino)-1-deoxy-D-ribulose 5-phosphate <=> Indoleglycerol phosphate + CO2 + H2O (R03508, EC 4.1.1.48). Catalysed by indole-3-glycerol phosphate synthase: trpC (FPZ08_05180).
(5) Indoleglycerol phosphate <=> L-Tryptophan. L-Serine + Indoleglycerol phosphate <=> L-Tryptophan + D-Glyceraldehyde 3-phosphate + H2O (R02722, EC 4.2.1.20). Catalysed by tryptophan synthase alpha chain: FPZ08_17340; tryptophan synthase beta chain: trpB (FPZ08_17345).

Reaction sequence 4
(1) 3-Methyl-2-oxobutanoic acid + Acetyl-CoA <=> alpha-Isopropylmalate. alpha-Isopropylmalate + CoA <=> Acetyl-CoA + 3-Methyl-2-oxobutanoic acid + H2O (R01213, EC 2.3.3.13). Catalysed by 2-isopropylmalate synthase: FPZ08_08795.
(2) alpha-Isopropylmalate <=> (2R,3S)-3-Isopropylmalate. alpha-Isopropylmalate <=> 2-Isopropylmaleate + H2O (R03968, EC 4.2.1.33). Catalysed by 3-isopropylmalate/(R)-2-methylmalate dehydratase large subunit: FPZ08_14625, leuC (FPZ08_16215); 3-isopropylmalate/(R)-2-methylmalate dehydratase small subunit: FPZ08_14650, leuD (FPZ08_15780). Then: (2R,3S)-3-Isopropylmalate <=> 2-Isopropylmaleate + H2O (R04001, EC 4.2.1.33). Catalysed by 3-isopropylmalate/(R)-2-methylmalate dehydratase large subunit: FPZ08_14625, leuC; 3-isopropylmalate/(R)-2-methylmalate dehydratase small subunit: FPZ08_14650, leuD.
(3) (2R,3S)-3-Isopropylmalate => 4-Methyl-2-oxopentanoate. (2R,3S)-3-Isopropylmalate + NAD+ <=> (2S)-2-Isopropyl-3-oxosuccinate + NADH + H+ (R04426, EC 1.1.1.85). Catalysed by 3-isopropylmalate dehydrogenase: leuB (FPZ08_15835). Then: 4-Methyl-2-oxopentanoate + CO2 <=> (2S)-2-Isopropyl-3-oxosuccinate (R01652). Non-enzymatic.

Reaction sequence 5
(1) L-Serine <=> O-Acetyl-L-serine. L-Serine + Acetyl-CoA <=> O-Acetyl-L-serine + CoA (R00586, EC 2.3.1.30). Catalysed by serine O-acetyltransferase: cysE (FPZ08_07515).
(2) O-Acetyl-L-serine + Hydrogen sulfide <=> L-Cysteine. O-Acetyl-L-serine + Hydrogen sulfide <=> L-Cysteine + Acetate (R00897, EC 2.5.1.47). Catalysed by cysteine synthase: FPZ08_04370.

Reaction sequence 6 (genes listed for only part of it)
(1) 5-Phospho-alpha-D-ribose 1-diphosphate <=> 1-(5-Phospho-D-ribosyl)-ATP. 1-(5-Phospho-D-ribosyl)-ATP + Diphosphate <=> ATP + 5-Phospho-alpha-D-ribose 1-diphosphate (R01071, EC 2.4.2.17). Catalysed by ATP phosphoribosyltransferase: FPZ08_00380; ATP phosphoribosyltransferase regulatory subunit: FPZ08_00375.
(2) 1-(5-Phospho-D-ribosyl)-ATP <=> Phosphoribosyl-AMP. 1-(5-Phospho-D-ribosyl)-ATP + H2O <=> Phosphoribosyl-AMP + Diphosphate (R04035, EC 3.6.1.31). Catalysed by phosphoribosyl-ATP pyrophosphohydrolase: FPZ08_16420.
(3) Phosphoribosyl-AMP <=> 5-(5-Phospho-D-ribosylaminoformimino)-1-(5-phosphoribosyl)-imidazole-4-carboxamide. Phosphoribosyl-AMP + H2O <=> 5-(5-Phospho-D-ribosylaminoformimino)-1-(5-phosphoribosyl)-imidazole-4-carboxamide (R04037, EC 3.5.4.19). Catalysed by phosphoribosyl-AMP cyclohydrolase: hisI (FPZ08_07475).
(4) 5-(5-Phospho-D-ribosylaminoformimino)-1-(5-phosphoribosyl)-imidazole-4-carboxamide <=> N-(5'-Phospho-D-1'-ribulosylformimino)-5-amino-1-(5''-phospho-D-ribosyl)-4-imidazolecarboxamide (R04640, EC 5.3.1.16). Catalysed by phosphoribosylformimino-5-aminoimidazole carboxamide ribotide isomerase: hisA (FPZ08_16410).
(5) N-(5'-Phospho-D-1'-ribulosylformimino)-5-amino-1-(5''-phospho-D-ribosyl)-4-imidazolecarboxamide <=> D-erythro-1-(Imidazol-4-yl)glycerol 3-phosphate. N-(5'-Phospho-D-1'-ribulosylformimino)-5-amino-1-(5''-phospho-D-ribosyl)-4-imidazolecarboxamide + L-Glutamine <=> D-erythro-1-(Imidazol-4-yl)glycerol 3-phosphate + 1-(5'-Phosphoribosyl)-5-amino-4-imidazolecarboxamide + L-Glutamate (R04558, EC 4.3.2.10). Catalysed by imidazole glycerol-phosphate synthase subunit HisF: hisF (FPZ08_13210), hisF (FPZ08_16415); imidazole glycerol-phosphate synthase subunit HisH: hisH (FPZ08_13205), hisH (FPZ08_16405).
(6) D-erythro-1-(Imidazol-4-yl)glycerol 3-phosphate <=> 3-(Imidazol-4-yl)-2-oxopropyl phosphate. D-erythro-1-(Imidazol-4-yl)glycerol 3-phosphate <=> 3-(Imidazol-4-yl)-2-oxopropyl phosphate + H2O (R03457, EC 4.2.1.19). Catalysed by imidazoleglycerol-phosphate dehydratase: hisB (FPZ08_16395).
(7) 3-(Imidazol-4-yl)-2-oxopropyl phosphate <=> L-Histidinol phosphate. L-Histidinol phosphate + 2-Oxoglutarate <=> 3-(Imidazol-4-yl)-2-oxopropyl phosphate + L-Glutamate (R03243, EC 2.6.1.9). Catalysed by histidinol-phosphate aminotransferase: FPZ08_08780, FPZ08_14120.
(8) L-Histidinol phosphate <=> L-Histidinol. Reaction R03013. No gene is listed for this step.
(9) L-Histidinol <=> L-Histidinal. L-Histidinol + NAD+ <=> L-Histidinal + NADH + H+ (R03012, EC 1.1.1.23). Catalysed by histidinol dehydrogenase: FPZ08_00060.
(10) L-Histidinal <=> L-Histidine. L-Histidinal + H2O + NAD+ <=> L-Histidine + NADH + H+ (R01163, EC 1.1.1.23). Catalysed by histidinol dehydrogenase: FPZ08_00060.

Reaction sequence 7 (genes listed for only part of it)
(1) L-Glutamate <=> L-Glutamyl-tRNA(Glu). tRNA(Glu) + L-Glutamate + ATP <=> L-Glutamyl-tRNA(Glu) + Diphosphate + AMP (R05578, EC 6.1.1.17). Catalysed by glutamyl-tRNA synthetase: FPZ08_02400, FPZ08_06215.
(2) L-Glutamyl-tRNA(Glu) <=> (S)-4-Amino-5-oxopentanoate. Reaction R04109. No gene is listed for this step.
(3) (S)-4-Amino-5-oxopentanoate <=> 5-Aminolevulinate. Reaction R02272. No gene is listed for this step.
(4) 5-Aminolevulinate <=> Porphobilinogen. 2 5-Aminolevulinate <=> Porphobilinogen + 2 H2O (R00036, EC 4.2.1.24). Catalysed by porphobilinogen synthase: hemB (FPZ08_03800).
(5) Porphobilinogen <=> Hydroxymethylbilane. 4 Porphobilinogen + H2O <=> Hydroxymethylbilane + 4 Ammonia (R00084, EC 2.5.1.61). Catalysed by hydroxymethylbilane synthase: hemC (FPZ08_15915).
(6) Hydroxymethylbilane <=> Uroporphyrinogen III. Hydroxymethylbilane <=> Uroporphyrinogen III + H2O (R03165, EC 4.2.1.75). Catalysed by uroporphyrinogen-III synthase: FPZ08_15920.
(7) Uroporphyrinogen III <=> Coproporphyrinogen III. Uroporphyrinogen III <=> Coproporphyrinogen III + 4 CO2 (R03197, EC 4.1.1.37). Catalysed by uroporphyrinogen decarboxylase: FPZ08_16330.
(8) Coproporphyrinogen III <=> Protoporphyrinogen IX. Coproporphyrinogen III + Oxygen <=> Protoporphyrinogen IX + 2 CO2 + 2 H2O (R03220, EC 1.3.3.3). Catalysed by coproporphyrinogen III oxidase: hemF (FPZ08_10255). Alternatively: Coproporphyrinogen III + 2 S-Adenosyl-L-methionine <=> Protoporphyrinogen IX + 2 CO2 + 2 L-Methionine + 2 5'-Deoxyadenosine (R06895, EC 1.3.98.3). Catalysed by oxygen-independent coproporphyrinogen III oxidase: hemN (FPZ08_15335).
(9) Protoporphyrinogen IX => Protoporphyrin. Protoporphyrinogen IX + 3 Acceptor <=> Protoporphyrin + 3 Reduced acceptor (R12605, EC 1.3.99.-). Catalysed by protoporphyrinogen IX oxidase: hemJ (FPZ08_16325).
(10) Protoporphyrin <=> Heme. Protoporphyrin + Fe2+ <=> Heme + 2 H+ (R00310, EC 4.98.1.1). Catalysed by protoporphyrin/coproporphyrin ferrochelatase: FPZ08_09515.

Reaction sequence 8 (genes listed for only part of it)
(1) L-Aspartate <=> 4-Phospho-L-aspartate. ATP + L-Aspartate <=> ADP + 4-Phospho-L-aspartate (R00480, EC 2.7.2.4). Catalysed by aspartate kinase: FPZ08_13625.
(2) 4-Phospho-L-aspartate <=> L-Aspartate 4-semialdehyde. L-Aspartate 4-semialdehyde + Orthophosphate + NADP+ <=> 4-Phospho-L-aspartate + NADPH + H+ (R02291, EC 1.2.1.11). Catalysed by aspartate-semialdehyde dehydrogenase: FPZ08_15740.
(3) L-Aspartate 4-semialdehyde <=> (2S,4S)-4-Hydroxy-2,3,4,5-tetrahydrodipicolinate. L-Aspartate 4-semialdehyde + Pyruvate <=> (2S,4S)-4-Hydroxy-2,3,4,5-tetrahydrodipicolinate + H2O (R10147, EC 4.3.3.7). Catalysed by 4-hydroxy-tetrahydrodipicolinate synthase: FPZ08_00925, FPZ08_01395, FPZ08_02695, FPZ08_03705, FPZ08_11175, FPZ08_11260, FPZ08_14980, FPZ08_18725.
(4) (2S,4S)-4-Hydroxy-2,3,4,5-tetrahydrodipicolinate <=> 2,3,4,5-Tetrahydrodipicolinate. 2,3,4,5-Tetrahydrodipicolinate + NAD+ + H2O <=> (2S,4S)-4-Hydroxy-2,3,4,5-tetrahydrodipicolinate + NADH + H+ (R04198, EC 1.17.1.8). Catalysed by 4-hydroxy-tetrahydrodipicolinate reductase: FPZ08_02690, FPZ08_16435. Alternatively: 2,3,4,5-Tetrahydrodipicolinate + NADP+ + H2O <=> (2S,4S)-4-Hydroxy-2,3,4,5-tetrahydrodipicolinate + NADPH + H+ (R04199, EC 1.17.1.8). Catalysed by 4-hydroxy-tetrahydrodipicolinate reductase: FPZ08_02690, FPZ08_16435.
(5) 2,3,4,5-Tetrahydrodipicolinate <=> LL-2,6-Diaminoheptanedioate. Reaction R07613. No gene is listed for this step.
(6) LL-2,6-Diaminoheptanedioate <=> meso-2,6-Diaminoheptanedioate (R02735, EC 5.1.1.7). Catalysed by diaminopimelate epimerase: FPZ08_15870.
(7) meso-2,6-Diaminoheptanedioate <=> L-Lysine. meso-2,6-Diaminoheptanedioate <=> L-Lysine + CO2 (R00451, EC 4.1.1.20). Catalysed by diaminopimelate decarboxylase: lysA (FPZ08_14045), lysA (FPZ08_21635).

Reaction sequence 9 (genes listed for only part of it)
(1) D-Glyceraldehyde 3-phosphate + Pyruvate <=> 1-Deoxy-D-xylulose 5-phosphate. Pyruvate + D-Glyceraldehyde 3-phosphate <=> 1-Deoxy-D-xylulose 5-phosphate + CO2 (R05636, EC 2.2.1.7). Catalysed by 1-deoxy-D-xylulose-5-phosphate synthase: FPZ08_12280.
(2) 1-Deoxy-D-xylulose 5-phosphate <=> 2-C-Methyl-D-erythritol 4-phosphate. Reaction R05688. No gene is listed for this step.
(3) 2-C-Methyl-D-erythritol 4-phosphate <=> 4-(Cytidine 5'-diphospho)-2-C-methyl-D-erythritol. 2-C-Methyl-D-erythritol 4-phosphate + CTP <=> 4-(Cytidine 5'-diphospho)-2-C-methyl-D-erythritol + Diphosphate (R05633, EC 2.7.7.60). Catalysed by 2-C-methyl-D-erythritol 4-phosphate cytidylyltransferase / 2-C-methyl-D-erythritol 2,4-cyclodiphosphate synthase: FPZ08_05570.
(4) 4-(Cytidine 5'-diphospho)-2-C-methyl-D-erythritol <=> 2-Phospho-4-(cytidine 5'-diphospho)-2-C-methyl-D-erythritol. 4-(Cytidine 5'-diphospho)-2-C-methyl-D-erythritol + ATP <=> 2-Phospho-4-(cytidine 5'-diphospho)-2-C-methyl-D-erythritol + ADP (R05634, EC 2.7.1.148). Catalysed by 4-diphosphocytidyl-2-C-methyl-D-erythritol kinase: FPZ08_01005.
(5) 2-Phospho-4-(cytidine 5'-diphospho)-2-C-methyl-D-erythritol <=> 2-C-Methyl-D-erythritol 2,4-cyclodiphosphate. 2-Phospho-4-(cytidine 5'-diphospho)-2-C-methyl-D-erythritol <=> 2-C-Methyl-D-erythritol 2,4-cyclodiphosphate + CMP (R05637, EC 4.6.1.12). Catalysed by 2-C-methyl-D-erythritol 4-phosphate cytidylyltransferase / 2-C-methyl-D-erythritol 2,4-cyclodiphosphate synthase: FPZ08_05570.
(6) 2-C-Methyl-D-erythritol 2,4-cyclodiphosphate <=> 1-Hydroxy-2-methyl-2-butenyl 4-diphosphate. 2-C-Methyl-D-erythritol 2,4-cyclodiphosphate + 2 Reduced ferredoxin <=> 1-Hydroxy-2-methyl-2-butenyl 4-diphosphate + H2O + 2 Oxidized ferredoxin (R08689, EC 1.17.7.1). Catalysed by (E)-4-hydroxy-3-methylbut-2-enyl-diphosphate synthase: ispG (FPZ08_14165). Alternatively: 1-Hydroxy-2-methyl-2-butenyl 4-diphosphate + H2O + Oxidized flavodoxin <=> 2-C-Methyl-D-erythritol 2,4-cyclodiphosphate + Reduced flavodoxin (R10859, EC 1.17.7.3). Catalysed by (E)-4-hydroxy-3-methylbut-2-enyl-diphosphate synthase: ispG.
(7) 1-Hydroxy-2-methyl-2-butenyl 4-diphosphate <=> Isopentenyl diphosphate. 1-Hydroxy-2-methyl-2-butenyl 4-diphosphate + 2 Reduced ferredoxin + 2 H+ <=> Isopentenyl diphosphate + 2 Oxidized ferredoxin + H2O (R05884, EC 1.17.7.4). Catalysed by 4-hydroxy-3-methylbut-2-en-1-yl diphosphate reductase: ispH (FPZ08_01065).
(8) Isopentenyl diphosphate <=> Dimethylallyl diphosphate. Reaction R01123. No gene is listed for this step.

Reaction sequence 10 (genes listed for only part of it)
(1) Chorismate <=> 4-Hydroxybenzoate. Reaction R01302. No gene is listed for this step.
(2) 4-Hydroxybenzoate + all-trans-Polyprenyl diphosphate <=> 4-Hydroxy-3-polyprenylbenzoate. all-trans-Polyprenyl diphosphate + 4-Hydroxybenzoate <=> 4-Hydroxy-3-polyprenylbenzoate + Diphosphate (R05000, EC 2.5.1.39). Catalysed by 4-hydroxybenzoate polyprenyltransferase: FPZ08_00695.
(3) 4-Hydroxy-3-polyprenylbenzoate <=> 2-Polyprenylphenol. 2-Polyprenylphenol + CO2 <=> 4-Hydroxy-3-polyprenylbenzoate (R04985, EC 4.1.1.98). Catalysed by flavin prenyltransferase: FPZ08_15330.
(4) 2-Polyprenylphenol <=> 2-Polyprenyl-6-hydroxyphenol. 2-Polyprenylphenol + Prephenate + Acceptor <=> 2-Polyprenyl-6-hydroxyphenol + Phenylpyruvate + CO2 + Reduced acceptor (R13439, EC 1.97.1.15). Catalysed by 2-(all-trans-polyprenyl)phenol 6-hydroxylase (prephenate) UbiU: FPZ08_15315; 2-(all-trans-polyprenyl)phenol 6-hydroxylase (prephenate) UbiV: FPZ08_15310.
(5) 2-Polyprenyl-6-hydroxyphenol <=> 2-Polyprenyl-6-methoxyphenol. 2-Polyprenyl-6-hydroxyphenol + S-Adenosyl-L-methionine <=> 2-Polyprenyl-6-methoxyphenol + S-Adenosyl-L-homocysteine (R08769, EC 2.1.1.222). Catalysed by 2-polyprenyl-6-hydroxyphenyl methylase / 3-demethylubiquinone-9 3-methyltransferase: FPZ08_09590, ubiG (FPZ08_13635).
(6) 2-Polyprenyl-6-methoxyphenol <=> 2-Methoxy-6-all-trans-polyprenyl-1,4-benzoquinol. 2-Polyprenyl-6-methoxyphenol + Prephenate + Acceptor <=> 2-Methoxy-6-all-trans-polyprenyl-1,4-benzoquinol + Phenylpyruvate + CO2 + Reduced acceptor (R13440, EC 1.97.1.15). Catalysed by 2-(all-trans-polyprenyl)phenol 6-hydroxylase (prephenate) UbiU: FPZ08_15315; 2-(all-trans-polyprenyl)phenol 6-hydroxylase (prephenate) UbiV: FPZ08_15310.
(7) 2-Methoxy-6-all-trans-polyprenyl-1,4-benzoquinol <=> 5-Methoxy-2-methyl-3-(all-trans-polyprenyl)benzene-1,4-diol. S-Adenosyl-L-methionine + 2-Methoxy-6-all-trans-polyprenyl-1,4-benzoquinol <=> S-Adenosyl-L-homocysteine + 5-Methoxy-2-methyl-3-(all-trans-polyprenyl)benzene-1,4-diol (R09737, EC 2.1.1.201). Catalysed by demethylmenaquinone methyltransferase / 2-methoxy-6-polyprenyl-1,4-benzoquinol methylase: ubiE (FPZ08_17310).
(8) 5-Methoxy-2-methyl-3-(all-trans-polyprenyl)benzene-1,4-diol <=> 3-Demethylubiquinol. 5-Methoxy-2-methyl-3-(all-trans-polyprenyl)benzene-1,4-diol + Prephenate + Acceptor <=> 3-Demethylubiquinol + Phenylpyruvate + CO2 + Reduced acceptor (R13441, EC 1.97.1.15). Catalysed by 2-(all-trans-polyprenyl)phenol 6-hydroxylase (prephenate) UbiU: FPZ08_15315; 2-(all-trans-polyprenyl)phenol 6-hydroxylase (prephenate) UbiV: FPZ08_15310.
(9) 3-Demethylubiquinol <=> Ubiquinol. S-Adenosyl-L-methionine + 3-Demethylubiquinol <=> S-Adenosyl-L-homocysteine + Ubiquinol (R12657, EC 2.1.1.64). Catalysed by 2-polyprenyl-6-hydroxyphenyl methylase / 3-demethylubiquinone-9 3-methyltransferase: FPZ08_09590, ubiG.

Reaction sequence 11 (genes listed for only part of it)
(1) L-Glutamyl-tRNA(Glu) <=> (S)-4-Amino-5-oxopentanoate. Reaction R04109. No gene is listed for this step.
(2) (S)-4-Amino-5-oxopentanoate <=> 5-Aminolevulinate. Reaction R02272. No gene is listed for this step.
(3) 5-Aminolevulinate <=> Porphobilinogen. Reaction R00036 (hemB), as in step 4 of reaction sequence 7.
(4) Porphobilinogen <=> Hydroxymethylbilane. Reaction R00084 (hemC), as in step 5 of reaction sequence 7.
(5) Hydroxymethylbilane <=> Uroporphyrinogen III. Reaction R03165 (FPZ08_15920), as in step 6 of reaction sequence 7.
(6) Uroporphyrinogen III <=> Precorrin 2. 2 S-Adenosyl-L-methionine + Uroporphyrinogen III <=> 2 S-Adenosyl-L-homocysteine + Precorrin 2 (R03194, EC 2.1.1.107). Catalysed by uroporphyrin-III C-methyltransferase / precorrin-2 dehydrogenase / sirohydrochlorin ferrochelatase: cobA (FPZ08_08650); uroporphyrin-III C-methyltransferase: cobA (FPZ08_00585).
(7) Precorrin 2 <=> Sirohydrochlorin. Precorrin 2 + NAD+ <=> Sirohydrochlorin + NADH + H+ (R03947, EC 1.3.1.76). Catalysed by uroporphyrin-III C-methyltransferase / precorrin-2 dehydrogenase / sirohydrochlorin ferrochelatase: cobA.
(8) Sirohydrochlorin <=> Siroheme. Siroheme + 2 H+ <=> Fe2+ + Sirohydrochlorin (R02864, EC 4.99.1.4). Catalysed by uroporphyrin-III C-methyltransferase / precorrin-2 dehydrogenase / sirohydrochlorin ferrochelatase: cobA.

Reaction sequence 12 (genes listed for only part of it)
(1) L-Aspartate <=> 4-Phospho-L-aspartate. Reaction R00480 (FPZ08_13625), as in step 1 of reaction sequence 8.
(2) 4-Phospho-L-aspartate <=> L-Aspartate 4-semialdehyde. Reaction R02291 (FPZ08_15740), as in step 2 of reaction sequence 8.
(3) L-Aspartate 4-semialdehyde <=> L-Homoserine. L-Homoserine + NAD+ <=> L-Aspartate 4-semialdehyde + NADH + H+ (R01773, EC 1.1.1.3). Catalysed by homoserine dehydrogenase: FPZ08_04150. Alternatively: L-Homoserine + NADP+ <=> L-Aspartate 4-semialdehyde + NADPH + H+ (R01775, EC 1.1.1.3). Catalysed by homoserine dehydrogenase: FPZ08_04150.
(4) L-Homoserine <=> O-Phospho-L-homoserine. Reaction R01771. No gene is listed for this step.
(5) O-Phospho-L-homoserine <=> L-Threonine. O-Phospho-L-homoserine + H2O <=> L-Threonine + Orthophosphate (R01466, EC 4.2.3.1). Catalysed by threonine synthase: FPZ08_00800.

Reaction sequence 13 (genes listed for only part of it)
(1) Ammonia <=> L-Glutamine. ATP + L-Glutamate + Ammonia <=> ADP + Orthophosphate + L-Glutamine (R00253, EC 6.3.1.2). Catalysed by glutamine synthetase: glnA (FPZ08_06120), FPZ08_21195.
(2) L-Glutamine <=> Carbamoyl phosphate. 2 ATP + L-Glutamine + HCO3- + H2O <=> 2 ADP + Orthophosphate + L-Glutamate + Carbamoyl phosphate (R00575, EC 6.3.5.5). Catalysed by carbamoyl-phosphate synthase large subunit: carB (FPZ08_10020); carbamoyl-phosphate synthase small subunit: carA (FPZ08_09935).
(3) Carbamoyl phosphate <=> L-Citrulline. Carbamoyl phosphate + L-Ornithine <=> Orthophosphate + L-Citrulline (R01398, EC 2.1.3.3). Catalysed by ornithine carbamoyltransferase: argF (FPZ08_21245).
(4) L-Citrulline <=> N-(L-Arginino)succinate. ATP + L-Citrulline + L-Aspartate <=> AMP + Diphosphate + N-(L-Arginino)succinate (R01954, EC 6.3.4.5). Catalysed by argininosuccinate synthase: FPZ08_16070.
(5) N-(L-Arginino)succinate <=> L-Arginine. N-(L-Arginino)succinate <=> Fumarate + L-Arginine (R01086, EC 4.3.2.1). Catalysed by argininosuccinate lyase: FPZ08_04135, argH (FPZ08_14035), argH (FPZ08_18880).
(6) L-Arginine <=> CO2 + Ammonia. Reaction R13308. No gene is listed for this step.

Reaction sequence 14 (genes listed for only part of it)
(1) Acetyl-CoA + Oxaloacetate <=> Citrate. Citrate + CoA <=> Acetyl-CoA + H2O + Oxaloacetate (R00351, EC 2.3.3.1). Catalysed by citrate synthase: FPZ08_06070, FPZ08_06075, gltA (FPZ08_06220), FPZ08_19595.
(2) Citrate <=> cis-Aconitate. Reaction R01325. No gene is listed for this step.
(3) cis-Aconitate <=> Isocitrate. Reaction R01900. No gene is listed for this step.
(4) Isocitrate <=> Glyoxylate. Isocitrate <=> Succinate + Glyoxylate (R00479, EC 4.1.3.1). Catalysed by isocitrate/methylisocitrate lyase: aceA (FPZ08_16645).
(5) Acetyl-CoA + Glyoxylate <=> (S)-Malate. (S)-Malate + CoA <=> Acetyl-CoA + H2O + Glyoxylate (R00472, EC 2.3.3.9). Catalysed by malate synthase: FPZ08_10370.
(6) (S)-Malate <=> Oxaloacetate. (S)-Malate + NAD+ <=> Oxaloacetate + NADH + H+ (R00342, EC 1.1.1.37). Catalysed by malate dehydrogenase: mdh (FPZ08_10975).

Reaction sequence 15 (genes listed for only part of it)
(1) D-Glucose 1-phosphate <=> ADP-glucose. ATP + D-Glucose 1-phosphate <=> Diphosphate + ADP-glucose (R00948, EC 2.7.7.27). Catalysed by glucose-1-phosphate adenylyltransferase: glgC (FPZ08_09675).
(2) ADP-glucose <=> Amylose. ADP-glucose + Amylose <=> ADP + Amylose (R02421, EC 2.4.1.21). Catalysed by starch synthase: glgA (FPZ08_09670).
(3) Amylose <=> Starch (R02110, EC 2.4.1.18). Catalysed by 1,4-alpha-glucan branching enzyme: glgB (FPZ08_09680).
(4) Starch <=> Maltodextrin. Reaction R11261. No gene is listed for this step.
(5) Maltodextrin <=> 1-alpha-D-[(1->4)-alpha-D-Glucosyl](n-1)-alpha-D-glucopyranoside. Reaction R01824. No gene is listed for this step.
(6) 1-alpha-D-[(1->4)-alpha-D-Glucosyl](n-1)-alpha-D-glucopyranoside <=> alpha,alpha-Trehalose. 1-alpha-D-[(1->4)-alpha-D-Glucosyl](n-1)-alpha-D-glucopyranoside + H2O <=> alpha,alpha-Trehalose + Maltodextrin (R11256, EC 3.2.1.141). Catalysed by maltooligosyltrehalose trehalohydrolase: FPZ08_07915.

Reaction sequence 16
(1) Chorismate <=> Prephenate (R01715, EC 5.4.99.5). Catalysed by chorismate mutase: FPZ08_14320.
(2) Prephenate <=> Phenylpyruvate. Prephenate <=> Phenylpyruvate + H2O + CO2 (R01373, EC 4.2.1.51). Catalysed by prephenate dehydratase: FPZ08_20980.
(3) Phenylpyruvate <=> L-Phenylalanine. L-Phenylalanine + 2-Oxoglutarate <=> Phenylpyruvate + L-Glutamate (R00694, EC 2.6.1.1, 2.6.1.9). Catalysed by aspartate aminotransferase: FPZ08_09320; histidinol-phosphate aminotransferase: FPZ08_08780, FPZ08_14120.

Reaction sequence 17 (genes listed for only part of it)
(1) Dimethylallyl diphosphate + Isopentenyl diphosphate <=> Geranyl diphosphate. Dimethylallyl diphosphate + Isopentenyl diphosphate <=> Diphosphate + Geranyl diphosphate (R01658, EC 2.5.1.1). Catalysed by farnesyl diphosphate synthase: FPZ08_14145.
(2) Geranyl diphosphate + Isopentenyl diphosphate <=> trans,trans-Farnesyl diphosphate. Geranyl diphosphate + Isopentenyl diphosphate <=> Diphosphate + trans,trans-Farnesyl diphosphate (R02003, EC 2.5.1.10). Catalysed by farnesyl diphosphate synthase: FPZ08_14145.
(3) trans,trans-Farnesyl diphosphate + Isopentenyl diphosphate <=> Geranylgeranyl diphosphate. Reaction R02061. No gene is listed for this step.

Further reactions
- Geranylgeranyl diphosphate <=> Prephytoene diphosphate. 2 Geranylgeranyl diphosphate <=> Diphosphate + Prephytoene diphosphate (R02065, EC 2.5.1.32). Catalysed by 15-cis-phytoene synthase: FPZ08_04545.
- Prephytoene diphosphate <=> 15-cis-Phytoene. Prephytoene diphosphate <=> Diphosphate + 15-cis-Phytoene (R04218, EC 2.5.1.32). Catalysed by 15-cis-phytoene synthase: FPZ08_04545.
- Acetyl-CoA <=> Acetoacetyl-CoA. 2 Acetyl-CoA <=> CoA + Acetoacetyl-CoA (R00238, EC 2.3.1.9). Catalysed by acetyl-CoA C-acetyltransferase: FPZ08_01295, FPZ08_05425, FPZ08_12375.
- trans-Anhydromevalonate 5-phosphate <=> Isopentenyl phosphate. trans-Anhydromevalonate 5-phosphate <=> Isopentenyl phosphate + CO2 (R12895, EC 4.1.1.126). Catalysed by flavin prenyltransferase: FPZ08_15330.
- (5S,6S)-6-Amino-5-hydroxycyclohexa-1,3-diene-1-carboxylate <=> (1R,6S)-6-Amino-5-oxocyclohex-2-ene-1-carboxylate (R09707, EC 5.3.3.17). Catalysed by trans-2,3-dihydro-3-hydroxyanthranilate isomerase: FPZ08_08800.
- 2-Phosphoglycolate <=> Glycolate. 2-Phosphoglycolate + H2O <=> Glycolate + Orthophosphate (R01334, EC 3.1.3.18). Catalysed by phosphoglycolate phosphatase: FPZ08_06560.
- Glycolate + Oxygen <=> Glyoxylate + Hydrogen peroxide (R00475, EC 1.1.3.15). Catalysed by glycolate dehydrogenase FAD-linked subunit: FPZ08_15185.
- Glycine <=> L-Serine. 5,10-Methylenetetrahydrofolate + Glycine + H2O <=> Tetrahydrofolate + L-Serine (R00945, EC 2.1.2.1). Catalysed by glycine hydroxymethyltransferase: FPZ08_03835.
- Hydroxypyruvate <=> D-Glycerate. D-Glycerate + NAD+ <=> Hydroxypyruvate + NADH + H+ (R01388, EC 1.1.1.26, 1.1.1.81). Catalysed by glyoxylate reductase: FPZ08_17015; glyoxylate/hydroxypyruvate reductase: FPZ08_20970.
- Hydroxypyruvate <=> D-Glycerate. D-Glycerate + NADP+ <=> Hydroxypyruvate + NADPH + H+ (R01392, EC 1.1.1.79, 1.1.1.81). Catalysed by glyoxylate/hydroxypyruvate reductase: FPZ08_20970.
- Glycine <=> Ammonia. Glycine + Tetrahydrofolate + NAD+ <=> 5,10-Methylenetetrahydrofolate + Ammonia + CO2 + NADH + H+ (R01221, EC 1.4.1.27). Catalysed by glycine cleavage system P protein (glycine dehydrogenase) subunit 1: FPZ08_00850; glycine cleavage system P protein (glycine dehydrogenase) subunit 2: FPZ08_00845; dihydrolipoyl dehydrogenase: lpdA (FPZ08_05605), FPZ08_10930; glycine cleavage system T protein (aminomethyltransferase): gcvT (FPZ08_00860); glycine cleavage system H protein: gcvH (FPZ08_00855).
- 2,5-Diamino-6-(5-phospho-D-ribosylamino)pyrimidin-4(3H)-one <=> 5-Amino-6-(5'-phosphoribosylamino)uracil. 2,5-Diamino-6-(5-phospho-D-ribosylamino)pyrimidin-4(3H)-one + H2O <=> 5-Amino-6-(5'-phosphoribosylamino)uracil + Ammonia (R03459, EC 3.5.4.26). Catalysed by diaminohydroxyphosphoribosylaminopyrimidine deaminase / 5-amino-6-(5-phosphoribosylamino)uracil reductase: ribD (FPZ08_03845).
- 5-Amino-6-(5'-phosphoribosylamino)uracil <=> 5-Amino-6-(5'-phospho-D-ribitylamino)uracil. 5-Amino-6-(5'-phospho-D-ribitylamino)uracil + NADP+ <=> 5-Amino-6-(5'-phosphoribosylamino)uracil + NADPH + H+ (R03458, EC 1.1.1.193). Catalysed by diaminohydroxyphosphoribosylaminopyrimidine deaminase / 5-amino-6-(5-phosphoribosylamino)uracil reductase: ribD.
- Riboflavin <=> FMN. ATP + Riboflavin <=> ADP + FMN (R00549, EC 2.7.1.26). Catalysed by riboflavin kinase / FMN adenylyltransferase: FPZ08_00460.
- FMN <=> FAD. ATP + FMN <=> Diphosphate + FAD (R00161, EC 2.7.7.2). Catalysed by riboflavin kinase / FMN adenylyltransferase: FPZ08_00460.
- Demethylmenaquinol <=> Menaquinol. Demethylmenaquinol + S-Adenosyl-L-methionine <=> Menaquinol + S-Adenosyl-L-homocysteine (R09736, EC 2.1.1.163). Catalysed by demethylmenaquinone methyltransferase / 2-methoxy-6-polyprenyl-1,4-benzoquinol methylase: ubiE.
- 2-Polyprenyl-6-methoxyphenol <=> 2-Methoxy-6-all-trans-polyprenyl-1,4-benzoquinol. 2-Polyprenyl-6-methoxyphenol + Oxygen <=> 2-Methoxy-6-all-trans-polyprenyl-1,4-benzoquinol + H2O (R12658, EC 1.14.13.-). Catalysed by 2-octaprenyl-6-methoxyphenol hydroxylase: FPZ08_04780, FPZ08_17885.
- D-Mannose 1-phosphate <=> GDP-mannose. GTP + D-Mannose 1-phosphate <=> Diphosphate + GDP-mannose (R00885, EC 2.7.7.13). Catalysed by mannose-1-phosphate guanylyltransferase: FPZ08_07380.
- GDP-mannose <=> GDP-L-galactose (R00889, EC 5.1.3.18). Catalysed by GDP-D-mannose 3', 5'-epimerase: FPZ08_08065.
- L-Galactose <=> L-Galactono-1,4-lactone. L-Galactose + NAD+ <=> L-Galactono-1,4-lactone + NADH + H+ (R07675, EC 1.1.1.122). Catalysed by D-threo-aldose 1-dehydrogenase: FPZ08_08385, FPZ08_11665.
- Isopenicillin N <=> Penicillin N (R04147, EC 5.1.1.17). Catalysed by isopenicillin-N epimerase: FPZ08_09510.
- Glycine <=> 5-Aminolevulinate. Succinyl-CoA + Glycine <=> 5-Aminolevulinate + CoA + CO2 (R00830, EC 2.3.1.37). Catalysed by 5-aminolevulinate synthase: hemA (FPZ08_21650).
- Anthraniloyl-CoA <=> 2-Methylquinolin-4-ol. Anthraniloyl-CoA + 2 Malonyl-CoA <=> 2-Methylquinolin-4-ol + 3 CO2 + 3 CoA (R12049, EC 2.3.1.-). Catalysed by acyl carrier protein: FPZ08_03190.
- Indoleglycerol phosphate <=> Indole. Indoleglycerol phosphate <=> Indole + D-Glyceraldehyde 3-phosphate (R02340, EC 4.2.1.20). Catalysed by tryptophan synthase alpha chain: FPZ08_17340; tryptophan synthase beta chain: trpB.
- L-Methionine <=> S-Adenosyl-L-methionine. Orthophosphate + Diphosphate + S-Adenosyl-L-methionine <=> ATP + L-Methionine + H2O (R00177, EC 2.5.1.6). Catalysed by S-adenosylmethionine synthetase: FPZ08_16830.
- 2-Dehydropantoate <=> (R)-Pantoate. (R)-Pantoate + NADP+ <=> 2-Dehydropantoate + NADPH + H+ (R02472, EC 1.1.1.169). Catalysed by 2-dehydropantoate 2-reductase: FPZ08_10480.
- L-Arogenate <=> L-Tyrosine. L-Arogenate + NAD+ <=> L-Tyrosine + CO2 + NADH + H+ (R00732, EC 1.3.1.43). Catalysed by cyclohexadieny/prephenate dehydrogenase: FPZ08_14125.
- L-Arogenate <=> L-Phenylalanine. L-Arogenate <=> L-Phenylalanine + H2O + CO2 (R00691, EC 4.2.1.51). Catalysed by prephenate dehydratase: FPZ08_20980.
- 3-Dehydroshikimate <=> 3,4-Dihydroxybenzoate. 3-Dehydroshikimate <=> 3,4-Dihydroxybenzoate + H2O (R01627, EC 4.2.1.118). Catalysed by 3-dehydroshikimate dehydratase: FPZ08_03990.
- L-Glutamate + L-Cysteine => gamma-L-Glutamyl-L-cysteine. ATP + L-Glutamate + L-Cysteine <=> ADP + Orthophosphate + gamma-L-Glutamyl-L-cysteine (R00894, EC 6.3.2.2). Catalysed by glutamate---cysteine ligase: FPZ08_00685.
- trans,trans-Farnesyl diphosphate <=> di-trans,poly-cis-Undecaprenyl diphosphate. trans,trans-Farnesyl diphosphate + 8 Isopentenyl diphosphate <=> di-trans,poly-cis-Undecaprenyl diphosphate + 8 Diphosphate (R06447, EC 2.5.1.31). Catalysed by undecaprenyl diphosphate synthase: FPZ08_06265.

The pathway described above: Biosynthesis of secondary metabolites - Devosia ginsengisoli
KEGG pathway dea01110
Class: Pathway map
